KBase model GCF_000164865.1: Propanoate metabolism
Organism: [Enterobacter] lignolyticus SCF1
16 reactions and 26 genes.
The model file names no subsystems; reactions are grouped by the subsystem or pathway that their identifiers have in BiGG, VMH, KEGG or MetaCyc, so a group may be only a fragment of its pathway.

1. 2-Methyl-3-oxopropanoate:NAD+ oxidoreductase (CoA-propanoylating) (rxn00671_c0), EC 1.2.1.27
   NAD + CoA + 3-Oxo-2-methylpropanoate ⇌ NADH + CO2 + Propionyl-CoA  (cytosol)
   Genes: ENTCL_RS06250
   KEGG R00922

2. propanoyl-CoA:oxaloacetate C-propanoyltransferase (thioester-hydrolysing, 1-carboxyethyl-forming) (rxn00679_c0), EC 2.3.3.5, 4.1.3.31
   H2O + Oxaloacetate + Propionyl-CoA → CoA + H+ + 2-Methylcitrate  (cytosol)
   Genes: ENTCL_RS06880
   KEGG R00931

3. 2-Hydroxybutane-1,2,3-tricarboxylate hydro-lyase (rxn03060_c0), EC 4.2.1.79
   2-Methylcitrate ⇌ H2O + cis-2-Methylaconitate  (cytosol)
   Genes: ENTCL_RS06875
   KEGG R04424

4. (2S,3R)-3-Hydroxybutane-1,2,3-tricarboxylate hydro-lyase (rxn03061_c0), EC 4.2.1.99
   Methylisocitrate ⇌ H2O + cis-2-Methylaconitate  (cytosol)
   Genes: ENTCL_RS12500
   KEGG R04425

5. propanoyl-CoA:formate C-propanoyltransferase (rxn04794_c0), EC 2.3.1.-, 2.3.1.54
   CoA + 2-Oxobutyrate ⇌ Formate + Propionyl-CoA  (cytosol)
   Genes: (ENTCL_RS02940 and ENTCL_RS05810 and ENTCL_RS14870 and ENTCL_RS20200 and ENTCL_RS21545 and ENTCL_RS21580 and ENTCL_RS14315) or ENTCL_RS02940
   KEGG R06987

6. propanoyl-CoA:phosphate propanoyltransferase (rxn00670_c0), EC 2.3.1.-, 2.3.1.222, 2.3.1.8
   Phosphate + Propionyl-CoA ⇌ CoA + Propionyl phosphate  (cytosol)
   Genes: ENTCL_RS07140
   KEGG R00921

7. ATP:propanoate phosphotransferase (rxn00985_c0), EC 2.7.2.1, 2.7.2.15
   ATP + Propionate ⇌ ADP + Propionyl phosphate  (cytosol)
   Genes: (ENTCL_RS02935 and ENTCL_RS07145) or ENTCL_RS02935 or ENTCL_RS08670
   KEGG R01353

8. Propanoate:CoA ligase (ADP-forming) (rxn00669_c0), EC 6.2.1.13
   ATP + CoA + Propionate ⇌ ADP + Phosphate + Propionyl-CoA  (cytosol)
   Genes: ENTCL_RS06870 and ENTCL_RS20430
   KEGG R00920

9. Propane-1,2-diol hydro-lyase (rxn01709_c0), EC 4.2.1.28
   1,2-Propanediol → H2O + Propanal  (cytosol)
   Genes: ENTCL_RS08755 or ENTCL_RS08745 or ENTCL_RS08750
   KEGG R02376

10. (S)-methylmalonyl-CoA carboxy-lyase (propanoyl-CoA-forming) (rxn00672_c0), EC 4.1.1.41, 4.1.1.94, 7.2.4.3
   H+ + D-methylmalonyl-CoA → CO2 + Propionyl-CoA  (cytosol)
   Genes: ENTCL_RS04175
   KEGG R00923

11. (2S,3R)-3-hydroxybutane-1,2,3-tricarboxylate pyruvate-lyase (succinate-forming) (rxn00289_c0), EC 4.1.3.30
   Methylisocitrate ⇌ Pyruvate + Succinate  (cytosol)
   Genes: ENTCL_RS06885
   KEGG R00409

12. glycerone-phosphate phosphate-lyase (methylglyoxal-forming) (rxn00748_c0), EC 4.2.3.3
   Glycerone-phosphate → Phosphate + 2-Oxopropanal  (cytosol)
   Genes: ENTCL_RS14090
   KEGG R01016

13. ATP:propanoate adenylyltransferase (rxn00986_c0), EC 6.2.1.1, 6.2.1.17
   PPi + Propionyladenylate → ATP + Propionate  (cytosol)
   Genes: ENTCL_RS20430
   KEGG R01354

14. Propionyladenylate:CoA propionyltransferase (rxn00675_c0), EC 6.2.1.1, 6.2.1.17
   CoA + Propionyladenylate → AMP + H+ + Propionyl-CoA  (cytosol)
   Genes: ENTCL_RS20430
   KEGG R00926

15. Propane-1,2-diol:NAD+ oxidoreductase (rxn01615_c0), EC 1.1.1.77
   NAD + 1,2-Propanediol ⇌ NADH + H+ + L-Lactaldehyde  (cytosol)
   Genes: ENTCL_RS16240
   KEGG R02257

16. Acetoacetyl-CoA:acetate CoA-transferase (rxn00990_c0), EC 2.8.3.-, 2.8.3.8
   Acetate + Acetoacetyl-CoA ⇌ Acetyl-CoA + Acetoacetate  (cytosol)
   Genes: ENTCL_RS07460 and ENTCL_RS07455
   KEGG R01359